Novobiocin biosynthesis - Listeria monocytogenes serotype 7 SLCC2482
KEGG pathway lmz00401
Organism: Listeria monocytogenes serotype 7 SLCC2482 (Prokaryotes > Bacteria > Bacilli > Listeria)
Derived from the reference map by orthology, which does not show that the pathway is active here.
Class: Metabolism > Biosynthesis of other secondary metabolites

## Reactions
L-Tyrosine <=> 3-(4-Hydroxyphenyl)pyruvate. L-Tyrosine + 2-Oxoglutarate <=> 3-(4-Hydroxyphenyl)pyruvate + L-Glutamate (R00734, EC 2.6.1.1, 2.6.1.9). Catalysed by aspartate aminotransferase: aspB-1 (LMOSLCC2482_1958); histidinol-phosphate aminotransferase: hisC (LMOSLCC2482_1986).
Prephenate => 3-(4-Hydroxyphenyl)pyruvate. Prephenate + NAD+ <=> 3-(4-Hydroxyphenyl)pyruvate + CO2 + NADH + H+ (R01728, EC 1.3.1.12). Catalysed by prephenate dehydrogenase: tyrA (LMOSLCC2482_1985).
